One subsystem of SRR9206407.asm1 (Gibbons-Lab/2021_microbiome_course_data), a genome-scale metabolic model of an organism or community that the file does not name: 4 reactions and 4 genes.
The model file names no subsystems; reactions are grouped by the subsystem or pathway that their identifiers have in BiGG, VMH, KEGG or MetaCyc, so a group may be only a fragment of its pathway.

1. Malic enzyme (NAD), EC 1.1.1.38, 1.1.1.39
   L-Malate + NAD+ => CO2 + NADH + Pyruvate  (cytosol)
   Genes: k141_66_160

2. Malic enzyme (NADP), EC 1.1.1.40
   L-Malate + NADP+ => CO2 + NADPH + Pyruvate  (cytosol)
   Genes: k141_66_160

3. Inorganic diphosphatase, EC 3.6.1.1
   H2O + Diphosphate => H+ + 2 Phosphate  (cytosol)
   Genes: k141_22_35 or k141_61_99

4. Phosphoenolpyruvate carboxykinase, EC 4.1.1.49
   ATP + Oxaloacetate => ADP + CO2 + Phosphoenolpyruvate  (cytosol)
   Genes: k141_50_228

Genes: k141_66_160, k141_22_35, k141_61_99, k141_50_228

Subsystem: Anaplerotic Reactions